One subsystem of Path2Models BMID000000140713, a genome-scale metabolic model of Desulfovibrio desulfuricans (strain ATCC 27774 / DSM 6949): 9 reactions and 6 genes.
The model assigns no subsystems; reactions are grouped by the KEGG pathway of their KEGG reaction, so a group may be only a fragment of its pathway. Arrows are two-way because the pipeline did not curate directions.

reaction | equation | compartment | EC | gene rule | PMID
ATP:FMN adenylyltransferase | H(+) + ATP + flavin mononucleotide <-> diphosphate(3-) + FAD | intracellular | 2.7.7.2 | Ddes_0364 | -
GTP 7,8-8,9-dihydrolase (diphosphate-forming) | 3 H2O + GTP <-> 2 H(+) + diphosphate(3-) + formate + 2,5-diamino-4-hydroxy-6-(5-phosphonatoribosylamino)pyrimidine(3-) | intracellular | 3.5.4.25 | Ddes_2136 | -
2,5-Diamino-6-hydroxy-4-(5-phosphoribosylamino)-pyrimidine 2-aminohydrolase | H(+) + H2O + 2,5-diamino-4-hydroxy-6-(5-phosphonatoribosylamino)pyrimidine(3-) <-> NH4(+) + 5-amino-6-(5-phospho-D-ribosylamino)uracil | intracellular | 3.5.4.26 | Ddes_1619 | -
5-amino-6-(5-phosphoribitylamino)uracil:NADP+ 1'-oxidoreductase | H(+) + 5-amino-6-(5-phospho-D-ribosylamino)uracil + NADPH <-> 5-amino-6-(5-phospho-D-ribitylamino)uracil + NADP(+) | intracellular | 1.1.1.193 | Ddes_1619 | -
D-ribulose 5-phosphate formate-lyase (L-3,4-dihydroxybutan-2-one 4-phosphate-forming) | H(+) + 1-deoxy-L-glycero-tetrulose 4-phosphate + formate <-> D-ribulose 5-phosphate(2-) | intracellular | 4.1.99.12 | Ddes_2136 or Ddes_2290 | -
ATP:riboflavin 5'-phosphotransferase | H(+) + flavin mononucleotide + ADP <-> riboflavin + ATP | intracellular | 2.7.1.26 | Ddes_0364 | -
6,7-Dimethyl-8-(1-D-ribityl)lumazine:6,7-dimethyl-8-(1-D-ribityl)lumazine 2,3-butanediyltransferase | H(+) + riboflavin + 5-amino-6-(D-ribitylamino)uracil <-> H(+) + 2 6,7-dimethyl-8-(1-D-ribityl)lumazine | intracellular | 2.5.1.9 | Ddes_1620 | -
5-amino-6-(D-ribitylamino)uracil butanedionetransferase | H(+) + 6,7-dimethyl-8-(1-D-ribityl)lumazine + 2 H2O + phosphate <-> H(+) + 1-deoxy-L-glycero-tetrulose 4-phosphate + 5-amino-6-(D-ribitylamino)uracil | intracellular | 2.5.1.78, 2.5.1.9 | Ddes_1621 | -
CTP:riboflavin 5'-phosphotransferase | H(+) + CDP + flavin mononucleotide <-> riboflavin + CTP(3-) | intracellular | 2.7.1.161 | Ddes_0364 | -

Subsystem: Riboflavin metabolism